Valine, leucine and isoleucine degradation in Helicobacter cinaedi CCUG 18818 = ATCC BAA-847
Subsystem of 1206745.3 (emmamglass/PATHGENN), a genome-scale metabolic model of Helicobacter cinaedi CCUG 18818 = ATCC BAA-847. It holds 8 reactions and 4 genes.
The model file names no subsystems; reactions are grouped by the subsystem or pathway that their identifiers have in BiGG, VMH, KEGG or MetaCyc, so a group may be only a fragment of its pathway.
Gene identifiers with a prefix, such as hcb:HCBAA847_1353, appear to be sequence matches in KEGG and can belong to other species.

1. Valine Transaminase, EC 2.6.1.42, 2.6.1.6
   L-Valine + 2-Oxoglutarate ⇌ L-Glutamate + 3-Methyl-2-oxobutanoate  (cytosol)
   Genes: hcb:HCBAA847_1353

2. Isoleucine Transaminase, EC 2.6.1.42
   L-Isoleucine + 2-Oxoglutarate ⇌ L-Glutamate + 3MOP  (cytosol)
   Genes: hcb:HCBAA847_1353

3. BRANCHED-CHAINAMINOTRANSFERLEU-RXN, EC 2.6.1.42, 2.6.1.6, 2.6.1.67
   L-Leucine + 2-Oxoglutarate ⇌ 4MOP + L-Glutamate  (cytosol)
   Genes: hcb:HCBAA847_1353

4. 3-methyl-2-oxobutanoate dehydrogenase, 4-Methyl-2-oxopentanoate transforming, EC 1.2.4.4
   TPP + H+ + 4MOP ⇌ 3-Methyl-1-hydroxybutyl-TPP + CO2  (cytosol)
   Genes: stq:Spith_2022 or vbl:L21SP4_02476

5. 3-methyl-2-oxobutanoate dehydrogenase, 3-Methyl-2-oxopentanoate transforming, EC 1.2.4.4
   TPP + H+ + 3MOP ⇌ 2-Methyl-1-hydroxybutyl-TPP + CO2  (cytosol)
   Genes: stq:Spith_2022 or vbl:L21SP4_02476

6. 3-methyl-2-oxobutanoate dehydrogenase, EC 1.2.4.4
   TPP + H+ + 3-Methyl-2-oxobutanoate ⇌ CO2 + 2-Methyl-1-hydroxypropyl-TPP  (cytosol)
   Genes: stq:Spith_2022 or vbl:L21SP4_02476

7. 3-methyl-2-oxobutanoate dehydrogenase, 2-Methyl-1-hydroxypropyl-ThPP transforming, EC 1.2.4.4
   2-Methyl-1-hydroxypropyl-TPP + Lipoamide ⇌ TPP + S-(2-Methylpropionyl)-dihydrolipoamide  (cytosol)
   Genes: stq:Spith_2022 or vbl:L21SP4_02476

8. Isovaleryl-Coa Dehydrogenase, EC 1.3.8.4, 1.3.99.10, 1.3.99.3
   Isovaleryl-CoA + FAD ⇌ Dimethylacryloyl-CoA + FADH2  (cytosol)
   Genes: wsu:WS1829